Butanoate metabolism in an organism or community that the file does not name
Subsystem of Lachnospiraceae_species_MODEL (pavan-kumar-s/community_modelling), a genome-scale metabolic model of an organism or community that the file does not name. It holds 4 reactions and 5 genes.
The model file names no subsystems; reactions are grouped by the subsystem or pathway that their identifiers have in BiGG, VMH, KEGG or MetaCyc, so a group may be only a fragment of its pathway.

1. rxn02527 (rxn02527_c0), EC 1.1.1.-
   NADH + H+ + Butanal → NAD + n-Butanol  (cytosol)
   Genes: Lachnospiraceae_species.CDS.1273

2. (R,R)-Butane-2,3-diol:NAD+ oxidoreductase (rxn39373_c0), EC 1.1.1.4
   NAD + BDOH ⇌ NADH + H+ + (-)-acetoin  (cytosol)
   Genes: Lachnospiraceae_species.CDS.1472

3. 4-Hydroxybutanoate:NAD+ oxidoreductase (rxn01201_c0), EC 1.2.1.16, 1.1.1.61
   NAD + 4-Hydroxybutanoate ⇌ NADH + H+ + 4-Oxobutanoate  (cytosol)
   Genes: Lachnospiraceae_species.CDS.2282

4. Vinylacetyl-CoA delta3-delta2-isomerase (rxn02171_c0), EC 5.3.3.3
   3-Butenoyl-CoA ⇌ Crotonyl-CoA  (cytosol)
   Genes: Lachnospiraceae_species.CDS.1249 and Lachnospiraceae_species.CDS.517